One subsystem of 1196184.3 (emmamglass/PATHGENN), a genome-scale metabolic model of Listeria monocytogenes serotype 1/2a str. 08-6997: 4 reactions and 3 genes.
The model file names no subsystems; reactions are grouped by the subsystem or pathway that their identifiers have in BiGG, VMH, KEGG or MetaCyc, so a group may be only a fragment of its pathway.
The model names genes by KEGG entries, such as btw:BF38_4662. These are probably homologs, not this organism's own genes.

1. 2-phenyl-1,3-propanediol monocarbamate:NAD+ oxidoreductase, EC 1.1.1.1
   2-Phenyl-1,3-propanediol monocarbamate + NAD <-> 3-Carbamoyl-2-phenylpropionaldehyde + NADH + H+  (cytosol)
   Genes: btw:BF38_4662 or reh:H16_B1699

2. 4-hydroxy-5-phenyltetrahydro-1,3-oxazin-2-one:NAD+ oxidoreductase, EC 1.1.1.1
   4-Hydroxy-5-phenyltetrahydro-1,3-oxazin-2-one + NAD -> 5-Phenyl-1,3-oxazinane-2,4-dione + NADH + H+  (cytosol)
   Genes: btw:BF38_4662 or reh:H16_B1699

3. alcophosphamide:NAD+ oxidoreductase, EC 1.1.1.1
   Aldophosphamide + NADH + H+ <-> Alcophosphamide + NAD  (cytosol)
   Genes: btw:BF38_4662 or reh:H16_B1699

4. 4-Glutathionyl Cyclophosphamide Hydrolase, EC 2.5.1.18
   GSH + Aldophosphamide <-> 4-Glutathionyl cyclophosphamide + H2O  (cytosol)
   Genes: sar:SAR0971

Subsystem: Drug metabolism - cytochrome P450